Pathway: Metabolic pathways - Streptococcus suis S735 (serotype 2) (part 4 of 5)
KEGG pathway sup01100
Organism: Streptococcus suis S735 (serotype 2) (Prokaryotes > Bacteria > Bacilli > Streptococcus)
Projected from a reference pathway through KEGG orthologs, so not all of it need apply to this organism.

## Further reactions
  Deoxyguanosine <=> dGMP. dGMP + H2O <=> Deoxyguanosine + Orthophosphate (R01968, EC 3.1.3.5). Catalysed by 5'-nucleotidase: YYK_06440; 2',3'-cyclic-nucleotide 2'-phosphodiesterase / 3'-nucleotidase / 5'-nucleotidase: YYK_04070; 5'-nucleotidase / UDP-sugar diphosphatase: YYK_09160.
  Deoxyguanosine <=> Guanine. Deoxyguanosine + Orthophosphate <=> Guanine + 2-Deoxy-D-ribose 1-phosphate (R01969, EC 2.4.2.1). Catalysed by purine-nucleoside phosphorylase: YYK_06080; purine-nucleoside phosphorylase: deoD.
  GTP <=> dGTP. GTP + Formate <=> dGTP + CO2 + H2O (R11633, EC 1.1.98.6). Catalysed by ribonucleoside-triphosphate reductase (formate): YYK_09170.
  Dihydrofolate <=> Folate. Dihydrofolate + NAD+ <=> Folate + NADH + H+ (R02235, EC 1.5.1.3). Catalysed by dihydrofolate reductase: YYK_03730.
  Folate <=> Tetrahydrofolate. Tetrahydrofolate + 2 NAD+ <=> Folate + 2 NADH + 2 H+ (R00937, EC 1.5.1.3). Catalysed by dihydrofolate reductase: YYK_03730.
  Folinic acid <=> 5,10-Methenyltetrahydrofolate. ATP + Folinic acid + H+ <=> ADP + Orthophosphate + 5,10-Methenyltetrahydrofolate (R02301, EC 6.3.3.2). Catalysed by 5-formyltetrahydrofolate cyclo-ligase: YYK_08825.
  Tetrahydrofolate <=> 10-Formyltetrahydrofolate. L-Methionyl-tRNA + 10-Formyltetrahydrofolate <=> Tetrahydrofolate + N-Formylmethionyl-tRNA (R03940, EC 2.1.2.9). Catalysed by methionyl-tRNA formyltransferase: fmt (YYK_01825).
  Tetrahydrofolate <=> 5,10-Methenyltetrahydrofolate. 5'-Phosphoribosylglycinamide + 5,10-Methenyltetrahydrofolate + H2O <=> 5'-Phosphoribosyl-N-formylglycinamide + Tetrahydrofolate (R04326, EC 2.1.2.2). Catalysed by phosphoribosylglycinamide formyltransferase 1: purN.
  Folate <=> Tetrahydrofolate. Tetrahydrofolate + 2 NADP+ <=> Folate + 2 NADPH + 2 H+ (R00940, EC 1.5.1.3). Catalysed by dihydrofolate reductase: YYK_03730.
  Dihydrofolate <=> Folate. Dihydrofolate + NADP+ <=> Folate + NADPH + H+ (R02236, EC 1.5.1.3). Catalysed by dihydrofolate reductase: YYK_03730.
  L-Methionine <=> Methanethiol. O-Acetyl-L-homoserine + Methanethiol <=> L-Methionine + Acetate (R00651, EC 2.5.1.49). Catalysed by O-acetylhomoserine (thiol)-lyase: YYK_04200.
  Adenosine <=> Adenine. Adenosine + Orthophosphate <=> Adenine + alpha-D-Ribose 1-phosphate (R01561, EC 2.4.2.1). Catalysed by purine-nucleoside phosphorylase: YYK_06080; purine-nucleoside phosphorylase: deoD.
  AMP <=> Adenine. AMP + Diphosphate <=> Adenine + 5-Phospho-alpha-D-ribose 1-diphosphate (R00190, EC 2.4.2.7). Catalysed by adenine phosphoribosyltransferase: YYK_05430.
  dATP <=> dADP. dATP + Pyruvate <=> dADP + Phosphoenolpyruvate (R01138, EC 2.7.1.40). Catalysed by pyruvate kinase: YYK_02360.
  dADP <=> dAMP. ATP + dAMP <=> ADP + dADP (R01547, EC 2.7.4.3). Catalysed by adenylate kinase: adk.
  dAMP <=> Deoxyadenosine. dAMP + H2O <=> Deoxyadenosine + Orthophosphate (R02088, EC 3.1.3.5). Catalysed by 5'-nucleotidase: YYK_06440; 2',3'-cyclic-nucleotide 2'-phosphodiesterase / 3'-nucleotidase / 5'-nucleotidase: YYK_04070; 5'-nucleotidase / UDP-sugar diphosphatase: YYK_09160.
  Deoxyadenosine <=> Deoxyinosine. Deoxyadenosine + H2O <=> Deoxyinosine + Ammonia (R02556, EC 3.5.4.4). Catalysed by adenosine deaminase: YYK_02330.
  Deoxyadenosine <=> Adenine. Deoxyadenosine + Orthophosphate <=> Adenine + 2-Deoxy-D-ribose 1-phosphate (R02557, EC 2.4.2.1). Catalysed by purine-nucleoside phosphorylase: YYK_06080; purine-nucleoside phosphorylase: deoD.
  ATP <=> dATP. ATP + Formate <=> dATP + CO2 + H2O (R11634, EC 1.1.98.6). Catalysed by ribonucleoside-triphosphate reductase (formate): YYK_09170.
  L-Methionine <=> L-Methionine S-oxide. L-Methionine + Thioredoxin disulfide + H2O <=> L-Methionine S-oxide + Thioredoxin (R02025, EC 1.8.4.14). Catalysed by L-methionine (R)-S-oxide reductase: YYK_06875.
  1-(5'-Phosphoribosyl)-5-amino-4-imidazolecarboxamide <=> 5-Amino-4-imidazolecarboxyamide. 1-(5'-Phosphoribosyl)-5-amino-4-imidazolecarboxamide + Diphosphate <=> 5-Amino-4-imidazolecarboxyamide + 5-Phospho-alpha-D-ribose 1-diphosphate (R04378, EC 2.4.2.7). Catalysed by adenine phosphoribosyltransferase: YYK_05430.
  Hypoxanthine <=> Deoxyinosine. Deoxyinosine + Orthophosphate <=> Hypoxanthine + 2-Deoxy-D-ribose 1-phosphate (R02748, EC 2.4.2.1). Catalysed by purine-nucleoside phosphorylase: YYK_06080; purine-nucleoside phosphorylase: deoD.
  IMP <=> Hypoxanthine. IMP + Diphosphate <=> Hypoxanthine + 5-Phospho-alpha-D-ribose 1-diphosphate (R01132, EC 2.4.2.8). Catalysed by hypoxanthine phosphoribosyltransferase: YYK_00070.
  IMP <=> GMP. IMP + Ammonia + NADP+ <=> GMP + NADPH + H+ (R01134, EC 1.7.1.7). Catalysed by GMP reductase: YYK_03635.
  Dimethylallyl diphosphate <=> tRNA containing 6-isopentenyladenosine. Dimethylallyl diphosphate + tRNA adenine <=> Diphosphate + tRNA containing 6-isopentenyladenosine (R01122, EC 2.5.1.75). Catalysed by tRNA dimethylallyltransferase: miaA (YYK_05480).
  3-Methyl-2-oxobutanoic acid <=> L-Valine. L-Valine + Pyruvate <=> 3-Methyl-2-oxobutanoic acid + L-Alanine (R01215, EC 2.6.1.66). Catalysed by alanine-synthesizing transaminase: YYK_01505.
  2-Oxobutanoate <=> Propanoyl-CoA. 2-Oxobutanoate + CoA <=> Propanoyl-CoA + Formate (R06987, EC 2.3.1.54). Catalysed by formate C-acetyltransferase: YYK_00865.
  D-Fructose <=> D-Fructose 6-phosphate. ATP + D-Fructose <=> ADP + D-Fructose 6-phosphate (R00760, EC 2.7.1.4). Catalysed by fructokinase: YYK_07755.
  D-Fructose 1-phosphate <=> Glycerone phosphate. D-Fructose 1-phosphate <=> Glycerone phosphate + D-Glyceraldehyde (R02568, EC 4.1.2.13). Catalysed by fructose-bisphosphate aldolase, class II: YYK_01470.
  D-Fructose 1-phosphate <=> D-Fructose 1,6-bisphosphate. ATP + D-Fructose 1-phosphate <=> ADP + D-Fructose 1,6-bisphosphate (R13203, EC 2.7.1.56). Catalysed by 1-phosphofructokinase: YYK_03670.
  D-Mannose <=> D-Mannose 6-phosphate. Protein N(pi)-phospho-L-histidine + D-Mannose <=> Protein histidine + D-Mannose 6-phosphate (R02630, EC 2.7.1.191). Catalysed by mannose PTS system EIIA component: YYK_01950; mannose PTS system EIIAB component: YYK_01935, YYK_07590; mannose PTS system EIIC component: YYK_01940, YYK_07595; mannose PTS system EIID component: YYK_01945, YYK_07600.
  D-Fructose <=> D-Fructose 1-phosphate. Protein N(pi)-phospho-L-histidine + D-Fructose <=> Protein histidine + D-Fructose 1-phosphate (R03232, EC 2.7.1.202). Catalysed by fructose PTS system EIIBC or EIIC component: YYK_03675.
  alpha-D-Glucose <=> beta-D-Glucose (R01602, EC 5.1.3.3). Catalysed by aldose 1-epimerase: YYK_01955.
  beta-D-Glucose <=> beta-D-Glucose 6-phosphate. ATP + beta-D-Glucose <=> ADP + beta-D-Glucose 6-phosphate (R01600, EC 2.7.1.2). Catalysed by glucokinase: YYK_03710.
  alpha-D-Glucose 6-phosphate <=> alpha-D-Glucose. Protein N(pi)-phospho-L-histidine + D-Glucose <=> Protein histidine + alpha-D-Glucose 6-phosphate (R02738, EC 2.7.1.199). Catalysed by glucose PTS system EIICB or EIICBA component: YYK_05880.
  CTP <=> CMP. CTP + H2O <=> CMP + Diphosphate (R00515, EC 3.6.1.-). Catalysed by nucleoside triphosphate pyrophosphatase: YYK_04065.
  CMP <=> Cytidine. CMP + H2O <=> Cytidine + Orthophosphate (R00511, EC 3.1.3.5, 3.1.3.-). Catalysed by 5'-nucleotidase: YYK_06440; 2',3'-cyclic-nucleotide 2'-phosphodiesterase / 3'-nucleotidase / 5'-nucleotidase: YYK_04070; 5'-nucleotidase / UDP-sugar diphosphatase: YYK_09160; pyrimidine 5'-nucleotidase: YYK_03315.
  Cytidine <=> Uridine. Cytidine + H2O <=> Uridine + Ammonia (R01878, EC 3.5.4.5). Catalysed by cytidine deaminase: YYK_04430.
  Cytidine <=> Cytosine. Cytidine + Orthophosphate <=> Cytosine + alpha-D-Ribose 1-phosphate (R02296, EC 2.4.2.2). Catalysed by pyrimidine-nucleoside phosphorylase: YYK_04440.
  CMP <=> Cytidine. ATP + Cytidine <=> ADP + CMP (R00513, EC 2.7.1.48). Catalysed by uridine kinase: YYK_06890.
  CMP <=> Cytidine. UTP + Cytidine <=> UDP + CMP (R00516). Catalysed by uridine kinase: YYK_06890.
  CMP <=> Cytidine. GTP + Cytidine <=> GDP + CMP (R00517, EC 2.7.1.48). Catalysed by uridine kinase: YYK_06890.
  CMP <=> Cytidine. dATP + Cytidine <=> dADP + CMP (R01548). Catalysed by uridine kinase: YYK_06890.
  CMP <=> Cytidine. dGTP + Cytidine <=> dGDP + CMP (R02091). Catalysed by uridine kinase: YYK_06890.
  CMP <=> Cytidine. dCTP + Cytidine <=> dCDP + CMP (R02371). Catalysed by uridine kinase: YYK_06890.
  CMP <=> Cytidine. dUTP + Cytidine <=> dUDP + CMP (R02372). Catalysed by uridine kinase: YYK_06890.
  CDP <=> CMP. ATP + CMP <=> ADP + CDP (R00512, EC 2.7.4.25). Catalysed by CMP/dCMP kinase: cmk (YYK_05265).
  dUDP <=> dUMP. ATP + dUMP <=> ADP + dUDP (R02098, EC 2.7.4.9). Catalysed by dTMP kinase: tmk.
  dUMP <=> dCMP. dCMP + H2O <=> dUMP + Ammonia (R01663, EC 3.5.4.12). Catalysed by dCMP deaminase: YYK_06845.
  dUTP <=> UTP. UTP + Formate <=> dUTP + CO2 + H2O (R11635, EC 1.1.98.6). Catalysed by ribonucleoside-triphosphate reductase (formate): YYK_09170.
  CTP <=> dCTP. CTP + Formate <=> dCTP + CO2 + H2O (R11636, EC 1.1.98.6). Catalysed by ribonucleoside-triphosphate reductase (formate): YYK_09170.
  L-Serine <=> Dehydroalanine. L-Serine <=> Dehydroalanine + H2O (R00590, EC 4.3.1.17). Catalysed by L-serine dehydratase: YYK_09390, YYK_09395.
  L-Serine <=> 5,10-Methylenetetrahydromethanopterin. L-Serine + 5,6,7,8-Tetrahydromethanopterin <=> 5,10-Methylenetetrahydromethanopterin + Glycine + H2O (R09099, EC 2.1.2.1). Catalysed by glycine hydroxymethyltransferase: glyA.
  Chitobiose <=> N-Acetyl-D-glucosamine. Chitobiose + H2O <=> 2 N-Acetyl-D-glucosamine (R00022, EC 3.2.1.52). Catalysed by beta-N-acetylhexosaminidase: YYK_04740, YYK_04745; hexosaminidase: YYK_02770, YYK_08215.
  Hydroxyproline <=> L-1-Pyrroline-3-hydroxy-5-carboxylate. Hydroxyproline + NAD+ <=> L-1-Pyrroline-3-hydroxy-5-carboxylate + NADH + H+ (R03291, EC 1.5.1.2). Catalysed by pyrroline-5-carboxylate reductase: YYK_02425.
  Hydroxyproline <=> L-1-Pyrroline-3-hydroxy-5-carboxylate. Hydroxyproline + NADP+ <=> L-1-Pyrroline-3-hydroxy-5-carboxylate + NADPH + H+ (R03293, EC 1.5.1.2). Catalysed by pyrroline-5-carboxylate reductase: YYK_02425.
  alpha-D-Ribose 1-phosphate <=> D-Ribose 5-phosphate (R01057, EC 5.4.2.2, 5.4.2.7). Catalysed by phosphoglucomutase: YYK_03050; phosphopentomutase: YYK_06090.
  UMP <=> UTP. UTP + H2O <=> UMP + Diphosphate (R00662, EC 3.6.1.-). Catalysed by nucleoside triphosphate pyrophosphatase: YYK_04065.
  UMP <=> Uridine. UMP + H2O <=> Uridine + Orthophosphate (R00963, EC 3.1.3.5, 3.1.3.-). Catalysed by 5'-nucleotidase: YYK_06440; 2',3'-cyclic-nucleotide 2'-phosphodiesterase / 3'-nucleotidase / 5'-nucleotidase: YYK_04070; 5'-nucleotidase / UDP-sugar diphosphatase: YYK_09160; pyrimidine 5'-nucleotidase: YYK_03315.
  UMP <=> Uracil. UMP + Diphosphate <=> Uracil + 5-Phospho-alpha-D-ribose 1-diphosphate (R00966, EC 2.4.2.9). Catalysed by uracil phosphoribosyltransferase: upp (YYK_06500); pyrimidine operon attenuation protein / uracil phosphoribosyltransferase: YYK_03515.
  UMP <=> Uridine. UTP + Uridine <=> UDP + UMP (R00967). Catalysed by uridine kinase: YYK_06890.
  UMP <=> Uridine. GTP + Uridine <=> GDP + UMP (R00968, EC 2.7.1.48). Catalysed by uridine kinase: YYK_06890.
  UMP <=> Uridine. ITP + Uridine <=> IDP + UMP (R00970). Catalysed by uridine kinase: YYK_06890.
  UMP <=> Uridine. dGTP + Uridine <=> dGDP + UMP (R01880). Catalysed by uridine kinase: YYK_06890.
  UMP <=> Uridine. dTTP + Uridine <=> dTDP + UMP (R02097). Catalysed by uridine kinase: YYK_06890.
  UMP <=> Uridine. dCTP + Uridine <=> dCDP + UMP (R02327). Catalysed by uridine kinase: YYK_06890.
  UMP <=> Uridine. dUTP + Uridine <=> dUDP + UMP (R02332). Catalysed by uridine kinase: YYK_06890.
  Thiamin diphosphate <=> Thiamin monophosphate. Thiamin diphosphate + H2O <=> Thiamin monophosphate + Orthophosphate (R00615, EC 3.6.1.-). Catalysed by ribosome biogenesis GTPase / thiamine phosphate phosphatase: YYK_08605.
  Thiamin diphosphate <=> Thiamin triphosphate. Thiamin diphosphate + ADP <=> Thiamin triphosphate + AMP (R11319, EC 2.7.4.3). Catalysed by adenylate kinase: adk.
  Inositol 1-phosphate <=> myo-Inositol. Inositol 1-phosphate + H2O <=> myo-Inositol + Orthophosphate (R01185, EC 3.1.3.25). Catalysed by myo-inositol-1(or 4)-monophosphatase: YYK_04525.
  Menaquinone <=> Menaquinol. Menaquinone + H+ + NADH <=> Menaquinol + NAD+ (R02964, EC 1.6.5.2). Catalysed by NAD(P)H dehydrogenase (quinone): YYK_06835.
  L-Homocysteine <=> L-Methionine. S-Methyl-L-methionine + L-Homocysteine <=> 2 L-Methionine (R11063, EC 2.1.1.10). Catalysed by homocysteine S-methyltransferase: mmuM (YYK_08740).
  UDP-N-acetylmuramoyl-L-alanyl-gamma-D-glutamyl-meso-2,6-diaminopimelate <=> UDP-N-acetylmuramoyl-L-alanyl-D-glutamyl-6-carboxy-L-lysyl-D-alanyl-D-alanine. ATP + UDP-N-acetylmuramoyl-L-alanyl-gamma-D-glutamyl-meso-2,6-diaminopimelate + D-Alanyl-D-alanine <=> ADP + Orthophosphate + UDP-N-acetylmuramoyl-L-alanyl-D-glutamyl-6-carboxy-L-lysyl-D-alanyl-D-alanine (R04617, EC 6.3.2.10). Catalysed by UDP-N-acetylmuramoyl-tripeptide--D-alanyl-D-alanine ligase: YYK_05640.
  UDP-N-acetylmuramoyl-L-alanyl-D-glutamyl-6-carboxy-L-lysyl-D-alanyl-D-alanine <=> Undecaprenyl-diphospho-N-acetylmuramoyl-L-alanyl-D-glutamyl-meso-2,6-diaminopimeloyl-D-alanyl-D-alanine. UDP-N-acetylmuramoyl-L-alanyl-D-glutamyl-6-carboxy-L-lysyl-D-alanyl-D-alanine + di-trans,poly-cis-Undecaprenyl phosphate <=> UMP + Undecaprenyl-diphospho-N-acetylmuramoyl-L-alanyl-D-glutamyl-meso-2,6-diaminopimeloyl-D-alanyl-D-alanine (R05630, EC 2.7.8.13). Catalysed by phospho-N-acetylmuramoyl-pentapeptide-transferase: mraY (YYK_07415).
  Undecaprenyl-diphospho-N-acetylmuramoyl-L-alanyl-D-glutamyl-meso-2,6-diaminopimeloyl-D-alanyl-D-alanine <=> Undecaprenyl-diphospho-N-acetylmuramoyl-(N-acetylglucosamine)-L-alanyl-D-glutamyl-meso-2,6-diaminopimeloyl-D-alanyl-D-alanine. Undecaprenyl-diphospho-N-acetylmuramoyl-L-alanyl-D-glutamyl-meso-2,6-diaminopimeloyl-D-alanyl-D-alanine + UDP-N-acetyl-alpha-D-glucosamine <=> Undecaprenyl-diphospho-N-acetylmuramoyl-(N-acetylglucosamine)-L-alanyl-D-glutamyl-meso-2,6-diaminopimeloyl-D-alanyl-D-alanine + UDP (R05032, EC 2.4.1.227). Catalysed by UDP-N-acetylglucosamine--N-acetylmuramyl-(pentapeptide) pyrophosphoryl-undecaprenol N-acetylglucosamine transferase: murG (YYK_02065).
  Sucrose <=> D-Glucose + D-Fructose. Sucrose + H2O <=> D-Fructose + D-Glucose (R00801, EC 3.2.1.26). Catalysed by beta-fructofuranosidase: YYK_05575, YYK_07765.
  Sucrose <=> D-Glucose 1-phosphate. Sucrose + Orthophosphate <=> D-Fructose + D-Glucose 1-phosphate (R00803, EC 2.4.1.7). Catalysed by sucrose phosphorylase: YYK_06510.
  alpha,alpha'-Trehalose 6-phosphate <=> D-Glucose. H2O + alpha,alpha'-Trehalose 6-phosphate <=> D-Glucose + D-Glucose 6-phosphate (R00837, EC 3.2.1.93). Catalysed by trehalose-6-phosphate hydrolase: YYK_00985.
  Cellobiose <=> D-Glucose. Cellobiose + H2O <=> 2 D-Glucose (R00306, EC 3.2.1.21). Catalysed by beta-glucosidase: YYK_09290, YYK_09300.
  Cellodextrin <=> Cellobiose. Cellodextrin + (n-2) H2O <=> (n-2) D-Glucose + Cellobiose (R02887, EC 3.2.1.21). Catalysed by beta-glucosidase: YYK_09290, YYK_09300.
  beta-D-Glucoside <=> D-Glucose. beta-D-Glucoside + H2O <=> D-Glucose + ROH (R03527, EC 3.2.1.21). Catalysed by beta-glucosidase: YYK_09290, YYK_09300.
  O-Succinyl-L-homoserine <=> 2-Oxobutanoate. O-Succinyl-L-homoserine + H2O <=> 2-Oxobutanoate + Succinate + Ammonia (R00999, EC 2.5.1.48). Catalysed by cystathionine gamma-synthase: YYK_06545.
  O-Succinyl-L-homoserine <=> L-Homocysteine. O-Succinyl-L-homoserine + Hydrogen sulfide <=> L-Homocysteine + Succinate (R01288, EC 2.5.1.48). Catalysed by cystathionine gamma-synthase: YYK_06545.
  (Indol-3-yl)acetamide <=> Indole-3-acetate. (Indol-3-yl)acetamide + H2O <=> Indole-3-acetate + Ammonia (R03096, EC 3.5.1.4). Catalysed by amidase: YYK_01330.
  Nicotinate D-ribonucleotide <=> Nicotinate. Nicotinate D-ribonucleotide + Diphosphate + ADP + Orthophosphate <=> Nicotinate + 5-Phospho-alpha-D-ribose 1-diphosphate + ATP + H2O + H+ (R01724, EC 6.3.4.21). Catalysed by nicotinate phosphoribosyltransferase: YYK_07105.
  Nicotinate D-ribonucleotide <=> Nicotinate D-ribonucleoside. Nicotinate D-ribonucleotide + H2O <=> Nicotinate D-ribonucleoside + Orthophosphate (R03346, EC 3.1.3.5). Catalysed by 5'-nucleotidase: YYK_06440; 2',3'-cyclic-nucleotide 2'-phosphodiesterase / 3'-nucleotidase / 5'-nucleotidase: YYK_04070; 5'-nucleotidase / UDP-sugar diphosphatase: YYK_09160.
  Nicotinate D-ribonucleoside <=> Nicotinate. Nicotinate D-ribonucleoside + Orthophosphate <=> Nicotinate + alpha-D-Ribose 1-phosphate + H+ (R02295, EC 2.4.2.1). Catalysed by purine-nucleoside phosphorylase: YYK_06080; purine-nucleoside phosphorylase: deoD.
  NAD+ <=> NADP+. ATP + NAD+ <=> ADP + NADP+ (R00104, EC 2.7.1.23). Catalysed by NAD+ kinase: ppnK (YYK_04340).
  dGDP <=> dGTP. dGTP + Pyruvate <=> dGDP + Phosphoenolpyruvate (R01858, EC 2.7.1.40). Catalysed by pyruvate kinase: YYK_02360.
  dGDP <=> dGMP. ATP + dGMP <=> ADP + dGDP (R02090, EC 2.7.4.8). Catalysed by guanylate kinase: gmk.
  dCDP <=> dCMP. ATP + dCMP <=> ADP + dCDP (R01665, EC 2.7.4.25). Catalysed by CMP/dCMP kinase: cmk.
  L-Alanine <=> D-Alanine (R00401, EC 5.1.1.1). Catalysed by alanine racemase: alr (YYK_07735).
  L-Citrulline <=> L-Arginine. L-Arginine + H2O <=> L-Citrulline + Ammonia (R00552, EC 3.5.3.6). Catalysed by arginine deiminase: YYK_02740.
  4-Guanidinobutanamide <=> 4-Guanidinobutanoate. 4-Guanidinobutanamide + H2O <=> 4-Guanidinobutanoate + Ammonia (R03180, EC 3.5.1.4). Catalysed by amidase: YYK_01330.
  Pyridoxamine phosphate <=> Pyridoxamine. ATP + Pyridoxamine <=> ADP + Pyridoxamine phosphate (R02493, EC 2.7.1.35). Catalysed by pyridoxine kinase: YYK_01370, YYK_06630.
  O-Phospho-L-serine <=> L-Cysteine. O-Phospho-L-serine + Hydrogen sulfide <=> L-Cysteine + Orthophosphate (R07274, EC 2.5.1.47). Catalysed by cysteine synthase: YYK_01870.
  Thymine <=> Thymidine. Thymidine + Orthophosphate <=> Thymine + 2-Deoxy-D-ribose 1-phosphate (R01570, EC 2.4.2.2). Catalysed by pyrimidine-nucleoside phosphorylase: YYK_04440.
  Thymidine <=> dTMP. ATP + Thymidine <=> ADP + dTMP (R01567, EC 2.7.1.21). Catalysed by thymidine kinase: YYK_03775.
  dTTP <=> dTMP. dTTP + H2O <=> dTMP + Diphosphate (R11323, EC 3.6.1.-). Catalysed by nucleoside triphosphate pyrophosphatase: YYK_04065.
  Thymidine <=> dTMP. dTMP + H2O <=> Thymidine + Orthophosphate (R01569, EC 3.1.3.5, 3.1.3.-). Catalysed by 5'-nucleotidase: YYK_06440; 2',3'-cyclic-nucleotide 2'-phosphodiesterase / 3'-nucleotidase / 5'-nucleotidase: YYK_04070; 5'-nucleotidase / UDP-sugar diphosphatase: YYK_09160; pyrimidine 5'-nucleotidase: YYK_03315.
  Biotin <=> Biotinyl-5'-AMP. ATP + Biotin <=> Diphosphate + Biotinyl-5'-AMP (R01074, EC 6.3.4.15). Catalysed by BirA family transcriptional regulator, biotin operon repressor / biotin---[acetyl-CoA-carboxylase] ligase: YYK_06860.
  Biotinyl-5'-AMP <=> Holo-[carboxylase]. Biotinyl-5'-AMP + Apo-[carboxylase] <=> AMP + Holo-[carboxylase] (R05145, EC 6.3.4.15). Catalysed by BirA family transcriptional regulator, biotin operon repressor / biotin---[acetyl-CoA-carboxylase] ligase: YYK_06860.
  HCO3- <=> CO2. HCO3- + H+ <=> CO2 + H2O (R10092, EC 4.2.1.1). Catalysed by carbonic anhydrase: YYK_08775.
  Maltose <=> D-Glucose. Amylose + n D-Glucose <=> n Maltose (R05196, EC 2.4.1.25). Catalysed by 4-alpha-glucanotransferase: YYK_01675, YYK_09225.
  Tetrahydrobiopterin <=> 7,8-Dihydrobiopterin. Tetrahydrobiopterin + NADP+ <=> 7,8-Dihydrobiopterin + NADPH + H+ (R11765, EC 1.5.1.3). Catalysed by dihydrofolate reductase: YYK_03730.
  Naringenin <=> Naringenin 7-O-beta-D-glucoside. Naringenin 7-O-beta-D-glucoside + H2O <=> Naringenin + beta-D-Glucose (R13081, EC 3.2.1.21). Catalysed by beta-glucosidase: YYK_09290, YYK_09300.
  (S)-4-Hydroxymandelonitrile <=> Dhurrin. Dhurrin + H2O <=> (S)-4-Hydroxymandelonitrile + beta-D-Glucose (R10035, EC 3.2.1.21). Catalysed by beta-glucosidase: YYK_09290, YYK_09300.
  Propanoate <=> Propanoyl phosphate. ATP + Propanoate <=> ADP + Propanoyl phosphate (R01353, EC 2.7.2.1). Catalysed by acetate kinase: YYK_00595.
  D-Galactosamine 6-phosphate <=> D-Tagatose 6-phosphate. D-Galactosamine 6-phosphate + H2O <=> D-Tagatose 6-phosphate + Ammonia (R08365, EC 3.5.99.-). Catalysed by D-galactosamine 6-phosphate deaminase/isomerase: agaS (YYK_00840).
  D-Tagatose 6-phosphate <=> D-Tagatose 1,6-bisphosphate. D-Tagatose 6-phosphate + ATP <=> D-Tagatose 1,6-bisphosphate + ADP (R03236, EC 2.7.1.11, 2.7.1.144). Catalysed by 6-phosphofructokinase 1: YYK_02355; tagatose 6-phosphate kinase: YYK_04245.
  D-Tagatose 1,6-bisphosphate <=> D-Glyceraldehyde 3-phosphate. D-Tagatose 1,6-bisphosphate <=> Glycerone phosphate + D-Glyceraldehyde 3-phosphate (R01069, EC 4.1.2.40). Catalysed by tagatose 1,6-diphosphate aldolase: YYK_04240, YYK_05205.
  D-Tagatose 6-phosphate <=> D-Tagatose 1,6-bisphosphate. CTP + D-Tagatose 6-phosphate <=> CDP + D-Tagatose 1,6-bisphosphate (R03237, EC 2.7.1.11). Catalysed by 6-phosphofructokinase 1: YYK_02355.
  D-Tagatose 6-phosphate <=> D-Tagatose 1,6-bisphosphate. UTP + D-Tagatose 6-phosphate <=> UDP + D-Tagatose 1,6-bisphosphate (R03238, EC 2.7.1.11). Catalysed by 6-phosphofructokinase 1: YYK_02355.
  D-Tagatose 6-phosphate <=> D-Tagatose 1,6-bisphosphate. ITP + D-Tagatose 6-phosphate <=> IDP + D-Tagatose 1,6-bisphosphate (R03239, EC 2.7.1.11). Catalysed by 6-phosphofructokinase 1: YYK_02355.
  myo-Inositol 4-phosphate <=> myo-Inositol. myo-Inositol 4-phosphate + H2O <=> myo-Inositol + Orthophosphate (R01186, EC 3.1.3.25). Catalysed by myo-inositol-1(or 4)-monophosphatase: YYK_04525.
  Glycerone <=> Glycerone phosphate. Phosphoenolpyruvate + Glycerone <=> Pyruvate + Glycerone phosphate (R01012, EC 2.7.1.121). Catalysed by phosphoenolpyruvate---glycerone phosphotransferase subunit DhaK: YYK_08415; phosphoenolpyruvate---glycerone phosphotransferase subunit DhaL: YYK_08420; phosphoenolpyruvate---glycerone phosphotransferase subunit DhaM: YYK_08425.
  Glycerone <=> Glycerol. Glycerol + NAD+ <=> Glycerone + NADH + H+ (R01034, EC 1.1.1.6). Catalysed by glycerol dehydrogenase: gldA (YYK_03185).
  Putrescine <=> N-Acetylputrescine. Acetyl-CoA + Putrescine <=> CoA + N-Acetylputrescine (R01154, EC 2.3.1.57). Catalysed by diamine N-acetyltransferase: YYK_01605, YYK_02110.
  3,4-Dihydroxymandelaldehyde <=> 3,4-Dihydroxyphenylethyleneglycol. 3,4-Dihydroxyphenylethyleneglycol + NAD+ <=> 3,4-Dihydroxymandelaldehyde + NADH + H+ (R04880, EC 1.1.1.1). Catalysed by acetaldehyde dehydrogenase / alcohol dehydrogenase: YYK_01220; alcohol dehydrogenase, propanol-preferring: YYK_01215.
  3'-Phosphoadenylyl sulfate <=> Adenylyl sulfate. 3'-Phosphoadenylyl sulfate + H2O <=> Adenylyl sulfate + Orthophosphate (R00508, EC 3.1.3.7). Catalysed by bifunctional oligoribonuclease and PAP phosphatase NrnA: YYK_06415.
  UDP-L-arabinose <=> UDP-L-arabinofuranose (R09009, EC 5.4.99.9). Catalysed by UDP-galactopyranose mutase: YYK_02660.
  Lactose <=> Lactose 6'-phosphate. Protein N(pi)-phospho-L-histidine + Lactose <=> Protein histidine + Lactose 6'-phosphate (R04393, EC 2.7.1.207). Catalysed by lactose PTS system EIIA component: YYK_04230; lactose PTS system EIICB component: YYK_04225.
  Lactose 6'-phosphate <=> D-Galactose 6-phosphate. Lactose 6'-phosphate + H2O <=> beta-D-Glucose + D-Galactose 6-phosphate (R03256, EC 3.2.1.85). Catalysed by 6-phospho-beta-galactosidase: YYK_04220.
  D-Galactose 6-phosphate <=> D-Tagatose 6-phosphate (R03240, EC 5.3.1.26). Catalysed by galactose-6-phosphate isomerase: YYK_04255, YYK_04260.
  Raffinose <=> Sucrose. Raffinose + H2O <=> D-Galactose + Sucrose (R01103, EC 3.2.1.22). Catalysed by alpha-galactosidase: YYK_00750, YYK_06530.
  Raffinose <=> Melibiose. Raffinose + H2O <=> Melibiose + D-Fructose (R02410, EC 3.2.1.26). Catalysed by beta-fructofuranosidase: YYK_05575, YYK_07765.
  Melibiose <=> D-Glucose. Melibiose + H2O <=> D-Galactose + D-Glucose (R01101, EC 3.2.1.22). Catalysed by alpha-galactosidase: YYK_00750, YYK_06530.
  Stachyose <=> D-Gal alpha 1->6D-Gal alpha 1->6D-Glucose. Stachyose + H2O <=> D-Gal alpha 1->6D-Gal alpha 1->6D-Glucose + D-Fructose (R03635, EC 3.2.1.26). Catalysed by beta-fructofuranosidase: YYK_05575, YYK_07765.
  D-Gal alpha 1->6D-Gal alpha 1->6D-Glucose <=> D-Galactose. D-Gal alpha 1->6D-Gal alpha 1->6D-Glucose + H2O <=> D-Galactose + Melibiose (R05549, EC 3.2.1.22). Catalysed by alpha-galactosidase: YYK_00750, YYK_06530.
  Raffinose <=> Stachyose. Stachyose + H2O <=> Raffinose + D-Galactose (R03634, EC 3.2.1.22). Catalysed by alpha-galactosidase: YYK_00750, YYK_06530.
  sn-Glycerol 3-phosphate <=> Glycerone phosphate. sn-Glycerol 3-phosphate + NAD+ <=> Glycerone phosphate + NADH + H+ (R00842, EC 1.1.1.94). Catalysed by glycerol-3-phosphate dehydrogenase (NAD(P)+): gpsA (YYK_08810).
  sn-Glycerol 3-phosphate <=> Glycerone phosphate. sn-Glycerol 3-phosphate + NADP+ <=> Glycerone phosphate + NADPH + H+ (R00844, EC 1.1.1.94). Catalysed by glycerol-3-phosphate dehydrogenase (NAD(P)+): gpsA.
  sn-Glycerol 3-phosphate <=> Glycerone phosphate. sn-Glycerol 3-phosphate + Oxygen <=> Glycerone phosphate + Hydrogen peroxide (R00846, EC 1.1.3.21). Catalysed by alpha-glycerophosphate oxidase: YYK_03220.
  sn-Glycerol 3-phosphate <=> Glycerol. ATP + Glycerol <=> ADP + sn-Glycerol 3-phosphate (R00847, EC 2.7.1.30). Catalysed by glycerol kinase: glpK (YYK_03215).
  sn-Glycerol 3-phosphate <=> 1-Acyl-sn-glycerol 3-phosphate. Acyl phosphate + sn-Glycerol 3-phosphate <=> 1-Acyl-sn-glycerol 3-phosphate + Orthophosphate (R12241, EC 2.3.1.275). Catalysed by acyl phosphate:glycerol-3-phosphate acyltransferase: YYK_03385.
  1,2-Diacyl-sn-glycerol <=> Phosphatidate. ATP + 1,2-Diacyl-sn-glycerol <=> ADP + Phosphatidate (R02240, EC 2.7.1.107). Catalysed by diacylglycerol kinase (ATP): YYK_04855.
  Diglucosyldiacylglycerol <=> Glycerophosphoglycoglycerolipid. Phosphatidylglycerol + Diglucosyldiacylglycerol <=> 1,2-Diacyl-sn-glycerol + Glycerophosphoglycoglycerolipid (R05081, EC 2.7.8.20). Catalysed by lipoteichoic acid synthase: YYK_05240.
  1,2-Diacyl-sn-glycerol <=> 1,2-Diacyl-3-alpha-D-glucosyl-sn-glycerol. UDP-glucose + 1,2-Diacyl-sn-glycerol <=> UDP + 1,2-Diacyl-3-alpha-D-glucosyl-sn-glycerol (R10850, EC 2.4.1.337). Catalysed by 1,2-diacylglycerol 3-alpha-glucosyltransferase: YYK_05725.
